28111.0 (lanl/friendlyNets): Reactions with no subsystem (part 2 of 2)
Organism: Bacteroides eggerthii
262 reactions and 200 genes.

130. 7-methyl-3-oxo-octanoyl-ACP:NADP+ oxidoreductase (rxn05389_c0), EC 1.1.1.0
   7-methyl-3-oxo-octanoyl-ACP + NADPH + H+ <-> NADP + 7-methyl-3-hydroxy-octanoyl-ACP  (cytosol)
   Genes: QRQ49656.1

131. 7-methyl-3-hydroxy-octanoyl-ACP hydro-lyase (rxn05390_c0), EC 4.2.1.0
   7-methyl-3-hydroxy-octanoyl-ACP <-> H2O + 7-methyl-trans-oct-2-enoyl-ACP  (cytosol)
   Genes: QRQ48600.1

132. 7-methyl-trans-oct-2-enoyl-ACP:NAD+ oxidoreductase (A-specific) (rxn05440_c0), EC 1.3.1.0
   NADH + 7-methyl-trans-oct-2-enoyl-ACP + H+ -> NAD + 7-methyl-octanoyl-ACP  (cytosol)
   Genes: QRQ48627.1

133. Acetyl-CoA:maltose O-acetyltransferase (rxn01133_c0), EC 2.3.1.79
   Acetyl-CoA + Maltose -> Acetyl-maltose + CoA  (cytosol)
   Genes: QRQ49609.1

134. aminopeptidase (rxn12643_c0), EC 3.4.13.18
   Ala-Leu + H2O -> L-Leucine + L-Alanine  (cytosol)
   Genes: QRQ47498.1 or QRQ49561.1

135. myristoyl-lipoteichoic acid synthesis (n=24), linked, glucose substituted (rxn10299_c0), EC 2.4.1.52
   Myristoyllipoteichoic acid (n=24), linked, unsubstituted + 24 UDP-glucose <-> Myristoyllipoteichoic acid (n=24), linked, glucose substituted + 24 UDP  (cytosol)
   Genes: QRQ47928.1

136. FACOAL170(anteiso) (rxn05251_c0), EC 6.2.1.3
   fa12 + ATP + CoA -> fa12coa + PPi + AMP  (cytosol)
   Genes: QRQ49066.1 or QRQ49738.1 or QRQ49380.1 or QRQ47769.1 or QRQ47390.1

137. Protein biosynthesis (rxn13782_c0)
   -> Protein biosynthesis  (cytosol)
   Genes: QRQ49522.1 or QRQ49525.1 or (QRQ50114.1 and QRQ49777.1 and QRQ49366.1 and QRQ49735.1 and QRQ49145.1 and QRQ49524.1 and QRQ49543.1 and QRQ48304.1 and QRQ49558.1 and QRQ49556.1 and QRQ49616.1 and QRQ49516.1 and QRQ49553.1 and QRQ48020.1 and QRQ48023.1 and QRQ49564.1 and QRQ49615.1 and QRQ47659.1 and QRQ49547.1 and QRQ49586.1 and QRQ48021.1 and QRQ49544.1 and QRQ49539.1 and QRQ49614.1 and QRQ49540.1 and QRQ48243.1 and QRQ49262.1 and QRQ49452.1 and QRQ49550.1 and QRQ48983.1 and QRQ49736.1 and QRQ49607.1 and QRQ49542.1 and QRQ49552.1 and QRQ47621.1 and QRQ49559.1 and QRQ48904.1 and QRQ49541.1 and QRQ49203.1 and QRQ47704.1 and QRQ48693.1 and QRQ49546.1 and QRQ49701.1 and QRQ49098.1 and QRQ49549.1 and QRQ47861.1 and QRQ49523.1 and QRQ49555.1 and QRQ49612.1 and QRQ49554.1 and QRQ49734.1 and QRQ49563.1 and QRQ49537.1 and QRQ47487.1 and QRQ49383.1 and QRQ49557.1 and QRQ49568.1 and QRQ49566.1 and QRQ49512.1 and QRQ48129.1 and QRQ47705.1 and QRQ49536.1 and QRQ50182.1 and QRQ49565.1 and QRQ49545.1 and QRQ48305.1 and QRQ49548.1 and QRQ48303.1 and QRQ49551.1) or QRQ47995.1 or QRQ48114.1

138. 14-methyl-3-oxo-pentadecanoyl-ACP:NADP+ oxidoreductase (rxn05430_c0), EC 1.1.1.0
   14-methyl-3-oxo-pentadecanoyl-ACP + NADPH + H+ <-> 14-methyl-3-hydroxy-pentadecanoyl-ACP + NADP  (cytosol)
   Genes: QRQ49656.1

139. polyphosphate kinase (rxn09176_c0), EC 2.7.4.1
   ATP + Phosphate <-> ADP + PPi  (cytosol)
   Genes: QRQ49873.1

140. dTDP-6-deoxy-L-mannose:NADP+ 4-oxidoreductase (rxn03269_c0), EC 1.1.1.133
   GDP-L-rhamnose + NADP <-> GDP-4-oxo-L-rhamnose + NADPH + H+  (cytosol)
   Genes: QRQ50142.1

141. 6-methyl-3-oxo-octanoyl-ACP:NADP+ oxidoreductase (rxn05364_c0), EC 1.1.1.0
   6-methyl-3-oxo-octanoyl-ACP + NADPH + H+ <-> 6-methyl-3-hydroxy-octanoyl-ACP + NADP  (cytosol)
   Genes: QRQ49656.1

142. phosphatidylglycerol phosphate phosphatase (n-C14:1) (rxn09103_c0), EC 3.1.3.27
   Phosphatidylglycerophosphate ditetradec-7-enoyl + H2O -> Phosphatidylglycerol ditetradec-7-enoyl + Phosphate + H+  (cytosol)
   Genes: QRQ50289.1

143. isoheptadecanoyl-Phosphatidylglycerophosphate phosphohydrolase (rxn10265_c0), EC 3.1.3.27
   Diisoheptadecanoylphosphatidylglycerophosphate + H2O -> Diisoheptadecanoylphosphatidylglycerol + Phosphate + H+  (cytosol)
   Genes: QRQ50289.1

144. 12-methyl-3-oxo-tetra-decanoyl-ACP:NADP+ oxidoreductase (rxn05376_c0), EC 1.1.1.0
   12-methyl-3-oxo-tetra-decanoyl-ACP + NADPH + H+ <-> 12-methyl-3-hydroxy-tetra-decanoyl-ACP + NADP  (cytosol)
   Genes: QRQ49656.1

145. isohexadecanoyl-Diacylglycerol kinase (rxn10258_c0), EC 2.7.1.107
   1,2-Diisohexadecanoyl-sn-glycerol + ATP -> ADP + 1,2-diisohexadecanoyl-sn-glycerol 3-phosphate  (cytosol)
   Genes: QRQ47757.1

146. isohexadecanoyl-phosphatidate cytidylyltransferase (rxn10225_c0), EC 2.7.7.41
   1,2-diisohexadecanoyl-sn-glycerol 3-phosphate + CTP -> PPi + H+ + CDP-1,2-diisohexadecanoylglycerol  (cytosol)
   Genes: QRQ48681.1

147. diacylglycerol kinase (n-C18:0) (rxn08299_c0), EC 2.7.1.107
   1,2-Diacyl-sn-glycerol dioctadecanoyl + ATP -> ADP + 1,2-dioctadecanoyl-sn-glycerol 3-phosphate  (cytosol)
   Genes: QRQ47757.1

148. CDP-diacylglycerol synthetase (n-C18:0) (rxn08311_c0), EC 2.7.7.41
   1,2-dioctadecanoyl-sn-glycerol 3-phosphate + CTP -> CDP-1,2-dioctadecanoylglycerol + PPi + H+  (cytosol)
   Genes: QRQ48681.1

149. 14-methyl-3-oxo-hexa-decanoyl-ACP:NADP+ oxidoreductase (rxn05380_c0), EC 1.1.1.0
   14-methyl-3-oxo-hexa-decanoyl-ACP + NADPH + H+ <-> NADP + 14-methyl-3-hydroxy-hexa-decanoyl-ACP  (cytosol)
   Genes: QRQ49656.1

150. 14-methyl-3-hydroxy-hexa-decanoyl-ACP hydro-lyase (rxn05381_c0), EC 4.2.1.0
   14-methyl-3-hydroxy-hexa-decanoyl-ACP <-> 14-methyl-trans-hexa-dec-2-enoyl-ACP + H2O  (cytosol)
   Genes: QRQ48600.1

151. 14-methyl-trans-hexa-dec-2-enoyl-ACP:NAD+ oxidoreductase (A-specific) (rxn05438_c0), EC 1.3.1.0
   NADH + H+ + 14-methyl-trans-hexa-dec-2-enoyl-ACP -> 14-methyl-hexa-decanoyl-ACP + NAD  (cytosol)
   Genes: QRQ48627.1

152. Adenosine 3',5'-bisphosphate 3'-phosphohydrolase (rxn00137_c0), EC 3.1.3.7
   Adenosine 3-5-bisphosphate + H2O -> Phosphate + AMP  (cytosol)
   Genes: QRQ48033.1

153. Poly(glycerol-phosphate) alpha-glucosyltransferase (rxn10193_c0), EC 2.4.1.52
   Prenol-45n teichoic acid + 45 UDP-glucose <-> Prenol-45n teichoic acid-glucose substituted + 45 UDP  (cytosol)
   Genes: QRQ47928.1

154. NADH:hydrogen-peroxide oxidoreductase (rxn00066_c0), EC 1.11.1.1
   NADH + H2O2 + H+ -> 2 H2O + NAD  (cytosol)
   Genes: QRQ49181.1 or QRQ49180.1

155. fatty-acid--CoA ligase (hexadecenoate), peroxisomal (rxn09450_c0)
   ATP + CoA + hexadecenoate -> Hexadecenoyl-CoA + PPi + AMP  (cytosol)
   Genes: QRQ49066.1 or QRQ49738.1 or QRQ49380.1 or QRQ47769.1 or QRQ47390.1

156. 1-Deoxy-D-xylulose kinase (rxn08380_c0), EC 2.7.1.-
   1-Deoxy-D-xylulose + ATP -> ADP + H+ + 1-deoxy-D-xylulose5-phosphate  (cytosol)
   Genes: QRQ47616.1

157. 11-methyl-3-oxo-dodecanoyl-ACP:NADP+ oxidoreductase (rxn05397_c0), EC 1.1.1.0
   11-methyl-3-oxo-dodecanoyl-ACP + NADPH + H+ <-> NADP + 11-methyl-3-hydroxy-dodecanoyl-ACP  (cytosol)
   Genes: QRQ49656.1

158. 11-methyl-3-hydroxy-dodecanoyl-ACP hydro-lyase (rxn05398_c0), EC 4.2.1.0
   11-methyl-3-hydroxy-dodecanoyl-ACP <-> 11-methyl-trans-dodec-2-enoyl-ACP + H2O  (cytosol)
   Genes: QRQ48600.1

159. 11-methyl-trans-dodec-2-enoyl-ACP:NAD+ oxidoreductase (A-specific) (rxn05442_c0), EC 1.3.1.0
   NADH + H+ + 11-methyl-trans-dodec-2-enoyl-ACP -> 11-methyl-dodecanoyl-ACP + NAD  (cytosol)
   Genes: QRQ48627.1

160. 15-methyl-3-oxo-hexa-decanoyl-ACP:NADP+ oxidoreductase (rxn05405_c0), EC 1.1.1.0
   15-methyl-3-oxo-hexa-decanoyl-ACP + NADPH + H+ <-> NADP + 15-methyl-3-hydroxy-hexa-decanoyl-ACP  (cytosol)
   Genes: QRQ49656.1

161. 15-methyl-3-hydroxy-hexa-decanoyl-ACP hydro-lyase (rxn05406_c0), EC 4.2.1.0
   15-methyl-3-hydroxy-hexa-decanoyl-ACP <-> H2O + 15-methyl-trans-hexa-dec-2-enoyl-ACP  (cytosol)
   Genes: QRQ48600.1

162. 15-methyl-trans-hexa-dec-2-enoyl-ACP:NAD+ oxidoreductase (A-specific) (rxn05444_c0), EC 1.3.1.0
   15-methyl-trans-hexa-dec-2-enoyl-ACP + NADH + H+ -> 15-methyl-hexa-decanoyl-ACP + NAD  (cytosol)
   Genes: QRQ48627.1

163. 1-octadec-7-enoyl-sn-glycerol 3-phosphate O-acyltransferase (n-C18:1) (rxn08089_c0), EC 2.3.1.51
   Octadecenoyl-ACP + 1-octadec-11-enoyl-sn-glycerol 3-phosphate + H+ -> ACP + 1,2-dioctadec-11-enoyl-sn-glycerol 3-phosphate  (cytosol)
   Genes: QRQ47140.1

164. anteisopentadecanoyl-Phosphatidylglycerophosphate phosphohydrolase (rxn10269_c0), EC 3.1.3.27
   Dianteisopentadecanoylphosphatidylglycerophosphate + H2O -> Dianteisopentadecanoylphosphatidylglycerol + Phosphate + H+  (cytosol)
   Genes: QRQ50289.1

165. isoheptadecanoyl-Diacylglycerol kinase (rxn10253_c0), EC 2.7.1.107
   1,2-Diisoheptadecanoyl-sn-glycerol + ATP <-> 1,2-diisoheptadecanoyl-sn-glycerol 3-phosphate + ADP  (cytosol)
   Genes: QRQ47757.1

166. isoheptadecanoyl-phosphatidate cytidylyltransferase (rxn10220_c0), EC 2.7.7.41
   CTP + 1,2-diisoheptadecanoyl-sn-glycerol 3-phosphate -> PPi + H+ + CDP-1,2-diisoheptadecanoylglycerol  (cytosol)
   Genes: QRQ48681.1

167. 3-hydroxyacyl-[acyl-carrier-protein] dehydratase (n-C18:0) (rxn07979_c0), EC 4.2.1.61
   R-3-Hydroxyoctadecanoyl-acyl-carrierprotein- <-> trans-octadec-2-enoyl-[acyl-carrier protein] + H2O  (cytosol)
   Genes: QRQ48600.1

168. enoyl-[acyl-carrier-protein] reductase (NADH) (n-C18:0) (rxn08396_c0), EC 1.3.1.9
   NADH + H+ + trans-octadec-2-enoyl-[acyl-carrier protein] <-> Octadecanoyl-ACP + NAD  (cytosol)
   Genes: QRQ48627.1

169. anteisoheptadecanoyl-Phosphatidylglycerophosphate phosphohydrolase (rxn10266_c0), EC 3.1.3.27
   Dianteisoheptadecanoylphosphatidylglycerophosphate + H2O -> Dianteisoheptadecanoylphosphatidylglycerol + Phosphate + H+  (cytosol)
   Genes: QRQ50289.1

170. teichuronic acid (n=45), unlinked, GalNAc-GlcA repeated (rxn09996_c0)
   45 UDP-N-acetyl-D-galactosamine + 45 UDPglucuronate <-> teichuronic acid (GlcA + GalNac, 45 repeating unit) + 45 UDP + 45 UMP  (cytosol)
   Genes: QRQ49672.1 or QRQ47739.1

171. phosphatidylglycerol phosphate phosphatase (n-C14:0) (rxn09102_c0), EC 3.1.3.27
   Phosphatidylglycerophosphate ditetradecanoyl + H2O -> Phosphatidylglycerol ditetradecanoyl + Phosphate + H+  (cytosol)
   Genes: QRQ50289.1

172. 3-Oxooctodecanoyl-ACP:malonyl-[acyl-carrier-protein] C-acyltransferase (decarboxylating) (rxn05460_c0), EC 2.3.1.0
   hexadecanoyl-acp + Malonyl-acyl-carrierprotein- -> CO2 + ACP + 3-Oxooctodecanoyl-ACP  (cytosol)
   Genes: QRQ49140.1

173. 3-Hydroxyoctodecanoyl-ACP:NADP+ oxidoreductase (rxn05461_c0), EC 1.1.1.0
   3-Oxooctodecanoyl-ACP + NADPH + H+ <-> 3-Hydroxyoctodecanoyl-ACP + NADP  (cytosol)
   Genes: QRQ49656.1 or QRQ48822.1 or QRQ48183.1

174. trans-Octodec-2-enoyl-ACP hydro-lyase (rxn05462_c0), EC 4.2.1.0
   3-Hydroxyoctodecanoyl-ACP <-> trans-Octodec-2-enoyl-ACP + H2O  (cytosol)
   Genes: QRQ48600.1

175. isopentadecanoyl-lipoteichoic acid synthesis (n=24), linked, N-acetylglucosamine substituted (rxn10313_c0), EC 2.7.8.-
   Isopentadecanoyllipoteichoic acid (n=24), linked, unsubstituted + 24 UDP-N-acetylglucosamine <-> Isopentadecanoyllipoteichoic acid (n=24), linked, N-acetyl-D-glucosamine + 24 UDP  (cytosol)
   Genes: QRQ50403.1 or QRQ47215.1 or QRQ50424.1

176. anteisopentadecanoyl-Diacylglycerol kinase (rxn10257_c0), EC 2.7.1.107
   1,2-Dianteisopentadecanoyl-sn-glycerol + ATP <-> ADP + 1,2-dianteisopentadecanoyl-sn-glycerol 3-phosphate  (cytosol)
   Genes: QRQ47757.1

177. anteisopentadecanoyl-phosphatidate cytidylyltransferase (rxn10224_c0), EC 2.7.7.41
   1,2-dianteisopentadecanoyl-sn-glycerol 3-phosphate + CTP -> PPi + H+ + CDP-1,2-dianteisopentadecanoylglycerol  (cytosol)
   Genes: QRQ48681.1

178. 9-methyl-3-oxo-decanoyl-ACP:NADP+ oxidoreductase (rxn05393_c0), EC 1.1.1.0
   9-methyl-3-oxo-decanoyl-ACP + NADPH + H+ <-> 9-methyl-3-hydroxy-decanoyl-ACP + NADP  (cytosol)
   Genes: QRQ49656.1

179. FACOAL140(ISO) (rxn05247_c0), EC 6.2.1.3
   fa1 + ATP + CoA -> fa1coa + PPi + AMP  (cytosol)
   Genes: QRQ49066.1 or QRQ49738.1 or QRQ49380.1 or QRQ47769.1 or QRQ47390.1

180. isotetradecanoyl-lipoteichoic acid synthesis (n=24), linked, glucose substituted (rxn10303_c0), EC 2.4.1.52
   Isotetradecanoyllipoteichoic acid (n=24), linked, unsubstituted + 24 UDP-glucose <-> Isotetradecanoyllipoteichoic acid (n=24), linked, glucose substituted + 24 UDP  (cytosol)
   Genes: QRQ47928.1

181. phosphatidylglycerol phosphate phosphatase (n-C14:0) (rxn09101_c0), EC 3.1.3.27
   Phosphatidylglycerophosphate didodecanoyl + H2O -> Phosphatidylglycerol didodecanoyl + Phosphate + H+  (cytosol)
   Genes: QRQ50289.1

182. isotetradecanoyl-Phosphatidylglycerophosphate phosphohydrolase (rxn10267_c0), EC 3.1.3.27
   Diisotetradecanoylphosphatidylglycerophosphate + H2O -> Diisotetradecanoylphosphatidylglycerol + Phosphate + H+  (cytosol)
   Genes: QRQ50289.1

183. 9-methyl-trans-dec-2-enoyl-ACP:NAD+ oxidoreductase (A-specific) (rxn05441_c0), EC 1.3.1.0
   9-methyl-trans-dec-2-enoyl-ACP + NADH + H+ -> 9-methyl-decanoyl-ACP + NAD  (cytosol)
   Genes: QRQ48627.1

184. 4-methyl-trans-pent-2-enoyl-ACP:NAD+ oxidoreductase (A-specific) (rxn05445_c0), EC 1.3.1.0
   4-methyl-trans-pent-2-enoyl-ACP + NADH + H+ -> 4-methyl-pentanoyl-ACP + NAD  (cytosol)
   Genes: QRQ48627.1

185. 12-methyl-trans-tridec-2-enoyl-ACP:NAD+ oxidoreductase (A-specific) (rxn05449_c0), EC 1.3.1.0
   12-methyl-trans-tridec-2-enoyl-ACP + NADH + H+ -> 12-methyl-tridecanoyl-ACP + NAD  (cytosol)
   Genes: QRQ48627.1

186. FACOAL170(ISO) (rxn05252_c0), EC 6.2.1.3
   fa11 + ATP + CoA -> fa11coa + PPi + AMP  (cytosol)
   Genes: QRQ49066.1 or QRQ49738.1 or QRQ49380.1 or QRQ47769.1 or QRQ47390.1

187. isohexadecanoyl-lipoteichoic acid synthesis (n=24), linked, glucose substituted (rxn10306_c0), EC 2.4.1.52
   Isohexadecanoyllipoteichoic acid (n=24), linked, unsubstituted + 24 UDP-glucose <-> Isohexadecanoyllipoteichoic acid (n=24), linked, glucose substituted + 24 UDP  (cytosol)
   Genes: QRQ47928.1

188. stearoyl-lipoteichoic acid synthesis (n=24), linked, N-acetylglucosamine substituted (rxn10309_c0), EC 2.7.8.-
   Stearoyllipoteichoic acid (n=24), linked, unsubstituted + 24 UDP-N-acetylglucosamine <-> Stearoyllipoteichoic acid (n=24), linked, N-acetyl-D-glucosamine + 24 UDP  (cytosol)
   Genes: QRQ50403.1 or QRQ47215.1 or QRQ50424.1

189. FACOAL150(ISO) (rxn05249_c0), EC 6.2.1.3
   fa3 + ATP + CoA -> fa3coa + PPi + AMP  (cytosol)
   Genes: QRQ49066.1 or QRQ49738.1 or QRQ49380.1 or QRQ47769.1 or QRQ47390.1

190. Dihydrolipoamide:NAD+ oxidoreductase (rxn01241_c0), EC 1.8.1.4
   Dihydrolipoamide + NAD <-> Lipoamide + NADH + H+  (cytosol)
   Genes: QRQ48793.1 or QRQ49865.1 or QRQ49227.1

191. isohexadecanoyl-lipoteichoic acid synthesis (n=24), linked, N-acetylglucosamine substituted (rxn10315_c0), EC 2.7.8.-
   24 UDP-N-acetylglucosamine + Isohexadecanoyllipoteichoic acid (n=24), linked, unsubstituted <-> Isohexadecanoyllipoteichoic acid (n=24), linked, N-acetyl-D-glucosamine + 24 UDP  (cytosol)
   Genes: QRQ50403.1 or QRQ47215.1 or QRQ50424.1

192. murein D,D-endopeptidase (murein4px4px4p) (periplasm) (rxn08898_c0)
   three disacharide linked murein units (tetrapeptide crosslinked tetrapeptide (A2pm->D-ala) & tetrapeptide corsslinked tetrapeptide (A2pm->D-ala)) (middle of chain) + H2O <-> three disacharide linked murein units (tetrapeptide crosslinked tetrapeptide (A2pm->D-ala), one uncrosslinked tetrapaptide) (middle of chain)  (cytosol)
   Genes: QRQ49228.1

193. diacylglycerol kinase (n-C12:0) (rxn08294_c0), EC 2.7.1.107
   1,2-Diacyl-sn-glycerol didodecanoyl + ATP -> ADP + 1,2-didodecanoyl-sn-glycerol 3-phosphate  (cytosol)
   Genes: QRQ47757.1

194. CDP-diacylglycerol synthetase (n-C12:0) (rxn08306_c0), EC 2.7.7.41
   1,2-didodecanoyl-sn-glycerol 3-phosphate + CTP -> CDP-1,2-didodecanoylglycerol + PPi + H+  (cytosol)
   Genes: QRQ48681.1

195. 6-methyl-3-oxo-heptanoyl-ACP:NADP+ oxidoreductase (rxn05414_c0), EC 1.1.1.0
   6-methyl-3-oxo-heptanoyl-ACP + NADPH + H+ <-> 6-methyl-3-hydroxy-heptanoyl-ACP + NADP  (cytosol)
   Genes: QRQ49656.1

196. 8-methyl-trans-non-2-enoyl-ACP:NAD+ oxidoreductase (A-specific) (rxn05447_c0), EC 1.3.1.0
   8-methyl-trans-non-2-enoyl-ACP + NADH + H+ -> 8-methyl-nonanoyl-ACP + NAD  (cytosol)
   Genes: QRQ48627.1

197. Undecaprenyl-diphospho-N-acetylmuramoyl-(N-acetylglucosamine)- (rxn03409_c0), EC 6.3.1.2
   ATP + NH3 + Undecaprenyl-diphospho-N-acetylmuramoyl--N-acetylglucosamine-L-ala-D-glu-meso-2-6-diaminopimeloyl-D-ala-D-ala -> Undecaprenyl-diphospho-N-acetylmuramoyl-(N-acetylglucosamine)-L-alanyl-D-glutaminyl-meso-2,6-diaminopimeloyl-D-alanyl-D-alanine + ADP + Phosphate + H+  (cytosol)
   Genes: QRQ50116.1

198. 3-hydroxyacyl-[acyl-carrier-protein] dehydratase (n-C14:1) (rxn07977_c0), EC 4.2.1.61
   (R)-3-hydroxy-cis-myristol-7-eoyl-[acyl-carrier protein] <-> trans-3-cis-7-myristoleoyl-[acyl-carrier protein] + H2O  (cytosol)
   Genes: QRQ48600.1

199. 8-methyl-3-oxo-decanoyl-ACP:NADP+ oxidoreductase (rxn05368_c0), EC 1.1.1.0
   8-methyl-3-oxo-decanoyl-ACP + NADPH + H+ <-> 8-methyl-3-hydroxy-decanoyl-ACP + NADP  (cytosol)
   Genes: QRQ49656.1

200. 4-methyl-3-oxo-hexanoyl-ACP:NADP+ oxidoreductase (rxn05360_c0), EC 1.1.1.0
   4-methyl-3-oxo-hexanoyl-ACP + NADPH + H+ <-> NADP + 4-methyl-3-hydroxy-hexanoyl-ACP  (cytosol)
   Genes: QRQ49656.1

201. 4-methyl-3-hydroxy-hexanoyl-ACP hydro-lyase (rxn05361_c0), EC 4.2.1.0
   4-methyl-3-hydroxy-hexanoyl-ACP <-> 4-methyl-trans-hex-2-enoyl-ACP + H2O  (cytosol)
   Genes: QRQ48600.1

202. 4-methyl-trans-hex-2-enoyl-ACP:NAD+ oxidoreductase (A-specific) (rxn05433_c0), EC 1.3.1.0
   NADH + H+ + 4-methyl-trans-hex-2-enoyl-ACP -> 4-methyl-hexanoyl-ACP + NAD  (cytosol)
   Genes: QRQ48627.1

203. phosphatidylglycerol phosphate phosphatase (n-C16:0) (rxn09104_c0), EC 3.1.3.27
   Phosphatidylglycerophosphate dihexadecanoyl + H2O -> Phosphatidylglycerol dihexadecanoyl + Phosphate + H+  (cytosol)
   Genes: QRQ50289.1

204. phosphatidylglycerol phosphate phosphatase (n-C18:1) (rxn09107_c0), EC 3.1.3.27
   Phosphatidylglycerophosphate dioctadec-11-enoyl + H2O -> Phosphatidylglycerol dioctadec-11-enoyl + Phosphate + H+  (cytosol)
   Genes: QRQ50289.1

205. stearoyl-lipoteichoic acid synthesis (n=24), linked, glucose substituted (rxn10300_c0), EC 2.4.1.52
   24 UDP-glucose + Stearoyllipoteichoic acid (n=24), linked, unsubstituted <-> Stearoyllipoteichoic acid (n=24), linked, glucose substituted + 24 UDP  (cytosol)
   Genes: QRQ47928.1

206. myristoyl-lipoteichoic acid synthesis (n=24), linked, N-acetylglucosamine substituted (rxn10308_c0), EC 2.7.8.-
   24 UDP-N-acetylglucosamine + Myristoyllipoteichoic acid (n=24), linked, unsubstituted <-> Myristoyllipoteichoic acid (n=24), linked, N-acetyl-D-glucosamine + 24 UDP  (cytosol)
   Genes: QRQ50403.1 or QRQ47215.1 or QRQ50424.1

207. protein-dithiol:NADP+ oxidoreductase (rxn06526_c0), EC 1.8.1.8
   Protein dithiol + NADP <-> Protein disulfide + NADPH + H+  (cytosol)
   Genes: QRQ50267.1

208. Cystathionine L-homocysteine-lyase (deaminating) (rxn00950_c0), EC 4.4.1.8
   Cystathionine + H2O -> NH3 + Pyruvate + Homocysteine  (cytosol)
   Genes: QRQ48614.1

209. UTP:pyruvate 2-O-phosphotransferase (rxn00460_c0), EC 2.7.1.40
   UTP + Pyruvate -> UDP + Phosphoenolpyruvate + H+  (cytosol)
   Genes: QRQ49373.1

210. pyruvate ferredoxin oxidoreductase (rxn05938_c0), EC 1.2.7.1
   Reducedferredoxin + CO2 + Acetyl-CoA + H+ <-> Oxidizedferredoxin + CoA + Pyruvate  (cytosol)
   Genes: QRQ50126.1

211. CTP:pyruvate 2-O-phosphotransferase (rxn00411_c0), EC 2.7.1.40
   Pyruvate + CTP -> Phosphoenolpyruvate + H+ + CDP  (cytosol)
   Genes: QRQ49373.1

212. 2-Acetolactate pyruvate-lyase (carboxylating) (rxn02185_c0), EC 2.2.1.6
   Pyruvate + 2-Hydroxyethyl-ThPP -> TPP + ALCTT  (cytosol)

213. (S)-2-Aceto-2-hydroxybutanoate pyruvate-lyase (carboxylating) (rxn03194_c0), EC 2.2.1.6
   2-Oxobutyrate + 2-Hydroxyethyl-ThPP <-> TPP + 2-Aceto-2-hydroxybutanoate  (cytosol)
   Genes: QRQ49829.1 and QRQ49828.1

214. 2-Acetolactate methylmutase (rxn02187_c0), EC 5.4.99.3
   ALCTT -> 2-Oxo-3-hydroxyisovalerate  (cytosol)

215. 3-(indol-3-yl)pyruvate:ferredoxin oxidoreductase (decarboxylating,CoA-indole-acetylating) (rxn07193_c0), EC 1.2.7.8
   Indolepyruvate + CoA + Oxidizedferredoxin <-> S-2-(Indol-3-yl)acetyl-CoA + CO2 + Reducedferredoxin  (cytosol)
   Genes: QRQ48016.1 or QRQ48017.1

216. isopentadecanoyl-Phosphatidylglycerophosphate phosphohydrolase (rxn10268_c0), EC 3.1.3.27
   Diisopentadecanoylphosphatidylglycerophosphate + H2O -> Diisopentadecanoylphosphatidylglycerol + Phosphate + H+  (cytosol)
   Genes: QRQ50289.1

217. 4-amino-2-methyl-5-phosphomethylpyrimidine synthetase (rxn08131_c0)
   H2O + NAD + AIR <-> NADH + 2 Formate + 4 H+ + 4-Amino-5-phosphomethyl-2-methylpyrimidine  (cytosol)
   Genes: QRQ47606.1

218. isotetradecanoyl-Diacylglycerol kinase (rxn10255_c0), EC 2.7.1.107
   1,2-Diisotetradecanoyl-sn-glycerol + ATP <-> ADP + 1,2-diisotetradecanoyl-sn-glycerol 3-phosphate  (cytosol)
   Genes: QRQ47757.1

219. isotetradecanoyl-phosphatidate cytidylyltransferase (rxn10222_c0), EC 2.7.7.41
   1,2-diisotetradecanoyl-sn-glycerol 3-phosphate + CTP -> PPi + H+ + CDP-1,2-diisotetradecanoylglycerol  (cytosol)
   Genes: QRQ48681.1

220. 10-methyl-3-oxo-dodecanoyl-ACP:NADP+ oxidoreductase (rxn05372_c0), EC 1.1.1.0
   10-methyl-3-oxo-dodecanoyl-ACP + NADPH + H+ <-> NADP + 10-methyl-3-hydroxy-dodecanoyl-ACP  (cytosol)
   Genes: QRQ49656.1

221. 10-methyl-3-hydroxy-dodecanoyl-ACP hydro-lyase (rxn05373_c0), EC 4.2.1.0
   10-methyl-3-hydroxy-dodecanoyl-ACP <-> 10-methyl-trans-dodec-2-enoyl-ACP + H2O  (cytosol)
   Genes: QRQ48600.1

222. 10-methyl-trans-dodec-2-enoyl-ACP:NAD+ oxidoreductase (A-specific) (rxn05436_c0), EC 1.3.1.0
   NADH + H+ + 10-methyl-trans-dodec-2-enoyl-ACP -> 10-methyl-dodecanoyl-ACP + NAD  (cytosol)
   Genes: QRQ48627.1

223. 12-methyl-3-oxo-tridecanoyl-ACP:NADP+ oxidoreductase (rxn05426_c0), EC 1.1.1.0
   12-methyl-3-oxo-tridecanoyl-ACP + NADPH + H+ <-> 12-methyl-3-hydroxy-tridecanoyl-ACP + NADP  (cytosol)
   Genes: QRQ49656.1

224. isotetradecanoyl-lipoteichoic acid synthesis (n=24), linked, N-acetylglucosamine substituted (rxn10312_c0), EC 2.7.8.-
   24 UDP-N-acetylglucosamine + Isotetradecanoyllipoteichoic acid (n=24), linked, unsubstituted <-> Isotetradecanoyllipoteichoic acid (n=24), linked, N-acetyl-D-glucosamine + 24 UDP  (cytosol)
   Genes: QRQ50403.1 or QRQ47215.1 or QRQ50424.1

225. polyphosphate kinase (rxn00104_c0), EC 2.7.4.1
   ATP + PPi + H+ <-> ADP + Triphosphate  (cytosol)
   Genes: QRQ49873.1

226. adenylate kinase (Inorganic triphosphate) (rxn10052_c0)
   AMP + Triphosphate <-> ADP + PPi  (cytosol)
   Genes: QRQ48581.1

227. rxn42230_c0, EC 2.5.1.17
   Reduced-Flavoproteins + 2 Cbi(II) + 2 ATP <-> Oxidized-Flavoproteins + 3 H+ + 2 Triphosphate + 2 Adenosyl cobinamide  (cytosol)
   Genes: QRQ49503.1

228. fatty-acid--CoA ligase (octadecenoate) (rxn09448_c0)
   octadecenoate + ATP + CoA -> Octadecenoyl-CoA + PPi + AMP  (cytosol)
   Genes: QRQ49066.1 or QRQ49738.1 or QRQ49380.1 or QRQ47769.1 or QRQ47390.1

229. Nucleoside triphosphate pyrophosphorylase (dttp) (rxn09014_c0), EC 3.6.1.-
   H2O + TTP -> PPi + 2 H+ + dTMP  (cytosol)
   Genes: QRQ48245.1

230. diacylglycerol kinase (n-C14:0) (rxn08295_c0), EC 2.7.1.107
   1,2-Diacyl-sn-glycerol ditetradecanoyl + ATP -> ADP + 1,2-ditetradecanoyl-sn-glycerol 3-phosphate  (cytosol)
   Genes: QRQ47757.1

231. 4-(phosphonooxy)threonine:NAD oxidoreductase (rxn11663_c0), EC 1.1.1.262
   NAD + 4-(Phosphonooxy)-threonine -> NADH + CO2 + 3-Amino-2-oxopropyl phosphate  (cytosol)
   Genes: QRQ48229.1

232. diacylglycerol kinase (n-C16:1) (rxn08298_c0), EC 2.7.1.107
   1,2-Diacyl-sn-glycerol dihexadec-9-enoyl + ATP -> ADP + 1,2-dihexadec-9-enoyl-sn-glycerol 3-phosphate  (cytosol)
   Genes: QRQ47757.1

233. CDP-diacylglycerol synthetase (n-C16:1) (rxn08310_c0), EC 2.7.7.41
   1,2-dihexadec-9-enoyl-sn-glycerol 3-phosphate + CTP -> PPi + H+ + CDP-1,2-dihexadec-9-enoylglycerol  (cytosol)
   Genes: QRQ48681.1

234. rxn04132 (rxn04132_c0)
   5-Hydroxyisourate + H2O -> CO2 + H+ + (R)-Allantoin  (cytosol)

235. rxn04133 (rxn04133_c0)
   H2O + 5-Hydroxyisourate -> Allantoin + CO2 + H+  (cytosol)

236. RXN-13329 (rxn23589_c0)
   NH3 + Glyoxalate -> H2O + Iminoglycine  (cytosol)

237. rxn12008 (rxn12008_c0), EC 2.5.1.-
   all-trans-Heptaprenyl diphosphate + Isopentenyldiphosphate -> PPi + H+ + Farnesylfarnesylgeraniol  (cytosol)

238. LPS heptose kinase I (LPS core synthesis) (rxn08708_c0)
   heptosyl-heptosyl-kdo2-lipidA + ATP -> phospho-heptosyl-heptosyl-kdo2-lipidA + ADP + 4 H+  (cytosol)

239. heptosyltransferase III (LPS core synthesis) (rxn08712_c0)
   ADP-L-glycero-D-manno-heptose + phospho-heptosyl-heptosyl-kdo2-lipidA -> ADP + heptosyl-phospho-heptosyl-heptosyl-kdo2-lipidA  (cytosol)

240. LPS heptose kinase II (LPS core synthesis) (rxn08709_c0)
   heptosyl-phospho-heptosyl-heptosyl-kdo2-lipidA + ATP -> phospho-heptosyl-phospho-heptosyl-heptosyl-kdo2-lipidA + ADP + H+  (cytosol)

241. 3-deoxy-D-manno-octulosonic acid transferase III (LPS core biosynthesis) (rxn08954_c0)
   CMP-KDO + phospho-heptosyl-phospho-heptosyl-heptosyl-kdo2-lipidA -> CMP + H+ + kdo-phospho-heptosyl-phospho-heptosyl-heptosyl-kdo2-lipidA  (cytosol)

242. rhamnosyltransferase I (LPS core biosynthesis) (rxn09225_c0)
   kdo-phospho-heptosyl-phospho-heptosyl-heptosyl-kdo2-lipidA + 4 H+ + dTDP-rhamnose -> inner core oligosaccharide lipid A + dTDP  (cytosol)

243. glucosyltransferase I (LPS core synthesis) (rxn08618_c0)
   UDP-glucose + inner core oligosaccharide lipid A -> UDP + 4 H+ + glucosyl-inner core oligosaccharide lipid A  (cytosol)

244. galactosyltransferase I (LPS core synthesis) (rxn08583_c0)
   glucosyl-inner core oligosaccharide lipid A + UDP-glucose -> galactosyl-glucosyl-inner core oligosaccharide lipid A + UDP  (cytosol)

245. glucosyltransferase II (LPS core synthesis) (rxn08619_c0)
   UDP-glucose + galactosyl-glucosyl-inner core oligosaccharide lipid A -> UDP + glucosyl-galactosyl-glucosyl-inner core oligosaccharide lipid A  (cytosol)

246. glucosyltransferase III (LPS core synthesis) (rxn08620_c0)
   glucosyl-galactosyl-glucosyl-inner core oligosaccharide lipid A + UDP-glucose -> UDP + glucosyl-glucosyl-galactosyl-glucosyl-inner core oligosaccharide lipid A  (cytosol)

247. heptosyltransferase IV (LPS core synthesis) (rxn08713_c0)
   glucosyl-glucosyl-galactosyl-glucosyl-inner core oligosaccharide lipid A + ADP-L-glycero-D-manno-heptose -> ADP + core oligosaccharide lipid A  (cytosol)

248. riboflavin synthase alpha chain (rxn11279_c0)
   5-Amino-6--5-phosphoribitylaminouracil + 4--1-D-Ribitylamino-5-aminouracil -> Phosphate + 2 6-7-Dimethyl-8--1-D-ribityllumazine  (cytosol)

249. 3-oxoacyl-[acyl-carrier-protein] reductase (rxn12940_c0)
   NADPH + H+ + 3-oxooctanoyl-acp -> 3-hydroxyoctanoyl-acp + NADP  (cytosol)

250. 3-hydroxyacyl-[acyl-carrier-protein] dehydrase (rxn12929_c0)
   3-hydroxyoctanoyl-acp -> H2O + (2E)-Octenoyl-[acp]  (cytosol)

251. 3-oxoacyl-[acyl-carrier-protein] reductase (rxn12939_c0)
   NADPH + H+ + 3-Oxohexanoyl-[acp] -> 3-hydroxyhexanoyl-acp + NADP  (cytosol)

252. 3-hydroxyacyl-[acyl-carrier-protein] dehydrase (rxn12928_c0)
   3-hydroxyhexanoyl-acp -> H2O + (2E)-Hexenoyl-[acp]  (cytosol)

253. 3-oxoacyl-[acyl-carrier-protein] reductase (rxn12943_c0)
   NADPH + H+ + 3-oxotetradecanoyl-acp -> 3-hydroxytetradecanoyl-acp + NADP  (cytosol)

254. 3-hydroxyacyl-[acyl-carrier-protein] dehydrase (rxn12934_c0)
   3-hydroxytetradecanoyl-acp -> H2O + (2E)-Tetradecenoyl-[acp]  (cytosol)

255. 3-oxoacyl-[acyl-carrier-protein] reductase (rxn12942_c0)
   NADPH + H+ + 3-oxododecanoyl-acp -> NADP + 3-hydroxydodecanoyl-acp  (cytosol)

256. 3-hydroxyacyl-[acyl-carrier-protein] dehydrase (rxn12932_c0)
   3-hydroxydodecanoyl-acp -> H2O + (2E)-Dodecenoyl-[acp]  (cytosol)

257. 3-oxoacyl-[acyl-carrier-protein] reductase (rxn12941_c0)
   NADPH + H+ + 3-oxodecanoyl-acp -> NADP + 3-hydroxydecanoyl-acp  (cytosol)

258. 3-hydroxyacyl-[acyl-carrier-protein] dehydrase (rxn12930_c0)
   3-hydroxydecanoyl-acp -> H2O + (2E)-Decenoyl-[acp]  (cytosol)

259. GLYCOLALD-DEHYDROG-RXN (rxn30685_c0)
   NAD + Glycolaldehyde -> NADH + Glycolate  (cytosol)

260. RXN-7678 (rxn30917_c0)
   NADP + Chlorophyll b -> NADPH + O2 + 7(1)-Hydroxychlorophyll a  (cytosol)

261. quinone reductase (rxn08976_c0), EC 1.6.5.2, 1.6.5.3
   2-Demethylmenaquinone 8 + NADH + H+ -> NAD + 2-Demethylmenaquinol 8  (cytosol)
   Genes: QRQ47630.1 or QRQ47267.1

262. fumarate reductase (rxn08528_c0), EC 1.3.99.1
   Fumarate + 2-Demethylmenaquinol 8 -> Succinate + 2-Demethylmenaquinone 8  (cytosol)